Xylan Metabolism in an organism or community that the file does not name
Subsystem of SRR9275430.asm1 (Gibbons-Lab/2021_microbiome_course_data), a genome-scale metabolic model of an organism or community that the file does not name. It holds 4 reactions and 2 genes.
The model file names no subsystems; reactions are grouped by the subsystem or pathway that their identifiers have in BiGG, VMH, KEGG or MetaCyc, so a group may be only a fragment of its pathway.

1. Alpha-glucuronidase, de-branching xylan (GLCURS1)
   H2O + Xylan (4 backbone units, 1 glcur side chain) <-> D-Glucuronate + Xylotetraose  (cytosol)

2. Exo-xylosidase (XYLOS1)
   3 H2O + Xylotetraose <-> 4 D-Xylose  (cytosol)
   Genes: k141_18_20 or k141_27_5

3. Exo-xylosidase (XYLOS2)
   2 H2O + Xylotriose <-> 3 D-Xylose  (cytosol)
   Genes: k141_18_20 or k141_27_5

4. Exo-xylosidase (XYLOS3)
   H2O + Xylobiose <-> 2 D-Xylose  (cytosol)
   Genes: k141_18_20 or k141_27_5